# Phenylalanine metabolism - Methanococcus maripaludis C6
KEGG pathway mmx00360
Organism: Methanococcus maripaludis C6 (Prokaryotes > Archaea > Methanobacteriota > Methanococcus)
Derived from the reference map by orthology, which does not show that the pathway is active here.
Class: Metabolism > Amino acid metabolism

Reactions:
- Phenylacetic acid => Phenylacetyl-CoA. ATP + Phenylacetic acid + CoA <=> AMP + Diphosphate + Phenylacetyl-CoA (R02539, EC 6.2.1.30). Catalysed by phenylacetate-CoA ligase: MmarC6_0169, MmarC6_0637, MmarC6_0790.
- Phenylpyruvate <=> L-Phenylalanine. L-Phenylalanine + 2-Oxoglutarate <=> Phenylpyruvate + L-Glutamate (R00694, EC 2.6.1.1, 2.6.1.9). Catalysed by aspartate aminotransferase: MmarC6_1587; histidinol-phosphate aminotransferase: MmarC6_1456.
